# Cardiolipin Biosynthesis CL(18:4(6Z,9Z,12Z,15Z)/20:2(11Z,14Z)/14:0/22:5(7Z,10Z,13Z,16Z,19Z)) (SMP0246427)

Organism: Homo sapiens
Category: Metabolite Pathway / Metabolic

## Summary
Cardiolipin (CL) is an important component of the inner mitochondrial membrane where it constitutes about 20% of the total lipid composition. It is essential for the optimal function of numerous enzymes that are involved in mitochondrial energy metabolism (Wikipedia). Cardiolipin biosynthesis occurs mainly in the mitochondria, but there also exists an alternative synthesis route for CDP-diacylglycerol that takes place in the endoplasmic reticulum. This second route may supplement this pathway. All membrane-localized enzymes are coloured dark green in the image. First, dihydroxyacetone phosphate (or glycerone phosphate) from glycolysis is used by the cytosolic enzyme glycerol-3-phosphate dehydrogenase [NAD(+)] to synthesize sn-glycerol 3-phosphate. Second, the mitochondrial outer membrane enzyme glycerol-3-phosphate acyltransferase esterifies an acyl-group to the sn-1 position of sn-glycerol 3-phosphate to form 1-acyl-sn-glycerol 3-phosphate (lysophosphatidic acid or LPA). Third, the enzyme 1-acyl-sn-glycerol-3-phosphate acyltransferase converts LPA into phosphatidic acid (PA or 1,2-diacyl-sn-glycerol 3-phosphate) by esterifying an acyl-group to the sn-2 position of the glycerol backbone. PA is then transferred to the inner mitochondrial membrane to continue cardiolipin synthesis. Fourth, magnesium-dependent phosphatidate cytidylyltransferase catalyzes the conversion of PA into CDP-diacylglycerol. Fifth, CDP-diacylglycerol--glycerol-3-phosphate 3-phosphatidyltransferase synthesizes phosphatidylglycerophosphate (PGP). Sixth, phosphatidylglycerophosphatase and protein-tyrosine phosphatase dephosphorylates PGP to form phosphatidylglycerol (PG). Last, cardiolipin synthase catalyzes the synthesis of cardiolipin by transferring a phosphatidyl group from a second CDP-diacylglycerol to PG. It requires a divalent metal cation cofactor.

## Reactions among these elements
1. Dihydroxyacetone phosphate + NADH => Glycerol 3-phosphate + NAD; catalyst: Glycerol-3-phosphate dehydrogenase [NAD(+)], cytoplasmic (GPD1)
2. Stearidonoyl-CoA + Glycerol 3-phosphate => Coenzyme A + LysoPA(18:4(6Z,9Z,12Z,15Z)/0:0); catalyst: Glycerol-3-phosphate acyltransferase (GPAM)
3. LysoPA(18:4(6Z,9Z,12Z,15Z)/0:0) + Eicosadienoyl-CoA => Coenzyme A + PA(18:4(6Z,9Z,12Z,15Z)/20:2(11Z,14Z)); catalyst: 1-Acyl-sn-glycerol-3-phosphate acyltransferase epsilon

## Proteins
Glycerol-3-phosphate dehydrogenase [NAD(+)], cytoplasmic (GPD1, P21695); 1-Acyl-sn-glycerol-3-phosphate acyltransferase epsilon (AGPAT5, Q9NUQ2); Phosphatidate cytidylyltransferase 2 (CDS2, O95674); CDP-diacylglycerol--glycerol-3-phosphate 3-phosphatidyltransferase, mitochondrial (PGS1, Q32NB8); Phosphatidylglycerophosphatase and protein-tyrosine phosphatase 1 (PTPMT1, Q8WUK0); Cardiolipin synthase (CRLS1, Q9UJA2); Glycerol-3-phosphate acyltransferase

## Genes in the diagram
GPAM

## Metabolites
Coenzyme A; Cytidine monophosphate; Cytidine triphosphate; Dihydroxyacetone phosphate; Eicosadienoyl-CoA; Glycerol 3-phosphate; Hydrogen Ion; LysoPA(18:4(6Z,9Z,12Z,15Z)/0:0); NAD; NADH; PA(18:4(6Z,9Z,12Z,15Z)/20:2(11Z,14Z)); PG(16:0/16:0); Phosphate; Pyrophosphate; Stearidonoyl-CoA; Water

## References
PMID 16678169, PMID 21173190, PMID 22409430, PMID 18238778, PMID 24549054, PMID 7772607, PMID 14702039, PMID 17974005